bin_26_operams (gzampieri/coco_paper): Lipid & Cell Wall Metabolism
Organism: an organism or community that the file does not name
28 reactions and 8 genes.
The model file names no subsystems; reactions are grouped by the subsystem or pathway that their identifiers have in BiGG, VMH, KEGG or MetaCyc, so a group may be only a fragment of its pathway.

1. DPMVD2
   H+ + R 5 Diphosphomevalonate => CO2 + Methyl-3-hydroxyl diphosphate  (cytosol)

2. DMATT2
   Isopentenyl diphosphate + Methyl-3-hydroxyl diphosphate => Diphosphate + 3-hydroxy-geranyl diphsophate  (cytosol)
   Genes: bin_26_operams__1_223

3. GRTT2
   Isopentenyl diphosphate + 3-hydroxy-geranyl diphsophate => Diphosphate + 3-hydroxy-farnesyl diphosphate  (cytosol)
   Genes: bin_26_operams__1_223 or bin_26_operams__1_27

4. FRTT2
   Isopentenyl diphosphate + 3-hydroxy-farnesyl diphosphate => Diphosphate + 3-hydroxy-geranylgeranyl diphosphate  (cytosol)
   Genes: bin_26_operams__1_27

5. DGGGPS2
   (S)-3-O-geranylgeranylglyceryl phosphate + 3-hydroxy-geranylgeranyl diphosphate => Diphosphate + 2-O-(3'-hydroxy)geranyl-3-O-geranyl-sn-glycerol  (cytosol)

6. CDGGGS2
   CTP + H+ + 2-O-(3'-hydroxy)geranyl-3-O-geranyl-sn-glycerol => Diphosphate + CDP-2-O-(3'-hydroxy)geranyl-3-O-geranyl-sn-glycerol  (cytosol)

7. CDGGGPP4
   Glycerol 1-phosphate + CDP-2-O-(3'-hydroxy)geranyl-3-O-geranyl-sn-glycerol => CMP + H+ + 2-O-(3'-hydroxy)geranyl-3-O-geranyl-sn-glycerol-1-phospho-3'-sn-glycerol phosphate  (cytosol)
   Genes: bin_26_operams__6_146

8. DGGPGP2
   H2O + 2-O-(3'-hydroxy)geranyl-3-O-geranyl-sn-glycerol-1-phospho-3'-sn-glycerol phosphate => Phosphate + 2-O-(3'-hydroxy)geranyl-3-O-geranyl-sn-glycerol-1-phospho-3'-sn-glycerol  (cytosol)

9. HATGH
   7 H+ + 7 NADPH + 2-O-(3'-hydroxy)geranyl-3-O-geranyl-sn-glycerol-1-phospho-3'-sn-glycerol => 7 NADP+ + 2-O-(3'-hydroxy)phytanyl-3-O-phytanyl-sn-glycerol-1-phospho-3'-sn-glycerol  (cytosol)
   Genes: bin_26_operams__2_58

10. CDGGGSAT2
   L-Serine + CDP-2-O-(3'-hydroxy)geranyl-3-O-geranyl-sn-glycerol => CMP + H+ + 2-O-(3'-hydroxy)geranyl-3-O-geranyl-sn-glyceroserine  (cytosol)

11. HATSH
   7 H+ + 7 NADPH + 2-O-(3'-hydroxy)geranyl-3-O-geranyl-sn-glyceroserine => 7 NADP+ + 2-O-(3'-hydroxy)phytanyl-3-O-phytanyl-sn-glycero-l-phosphoserine  (cytosol)
   Genes: bin_26_operams__2_58

12. HASD
   H+ + 2-O-(3'-hydroxy)phytanyl-3-O-phytanyl-sn-glycero-l-phosphoserine => CO2 + 2-O-(3'-hydroxy)phytanyl-3-O-phytanyl-sn-glycero-l-phosphoethanolamine  (cytosol)
   Genes: bin_26_operams__3_143

13. CDGGIPT2
   Myo-Inositol + CDP-2-O-(3'-hydroxy)geranyl-3-O-geranyl-sn-glycerol => CMP + H+ + 2-O-(3'hydroxy)geranyl-3-O-geranyl-sn-glycero-1-phospho-myo-inositol  (cytosol)
   Genes: bin_26_operams__6_146

14. HATIH
   7 H+ + 7 NADPH + 2-O-(3'hydroxy)geranyl-3-O-geranyl-sn-glycero-1-phospho-myo-inositol => 7 NADP+ + 2-O-(3'-hydroxyl)phytanyl-3-O-phytanyl-sn-glycero-1-phospho-myo-inositol  (cytosol)
   Genes: bin_26_operams__2_58

15. G1PDH
   Dihydroxyacetone phosphate + H+ + NADH <=> NAD+ + Glycerol 1-phosphate  (cytosol)
   Genes: bin_26_operams__1_302

16. CDGGGPP3
   Glycerol 1-phosphate + CDP-2,3-digeranylgeranyl-sn-glycerol => CMP + H+ + 2,3-di-O-geranyl-sn-glycerol-1-phospho-3'-sn-glycerol phosphate  (cytosol)
   Genes: bin_26_operams__6_146

17. DGGPGP
   H2O + 2,3-di-O-geranyl-sn-glycerol-1-phospho-3'-sn-glycerol phosphate => Phosphate + 2,3-di-O-geranyl-sn-glycerol-1-phospho-3'-sn-glycerol  (cytosol)

18. ATGH
   8 H+ + 8 NADPH + 2,3-di-O-geranyl-sn-glycerol-1-phospho-3'-sn-glycerol => 8 NADP+ + 2,3-di-O-phytanyl-sn-glycerol-1-phospho-3'-sn-glycerol  (cytosol)
   Genes: bin_26_operams__2_58

19. GGGPS
   Geranylgeranyl diphosphate + Glycerol 1-phosphate => Diphosphate + (S)-3-O-geranylgeranylglyceryl phosphate  (cytosol)
   Genes: bin_26_operams__8_33

20. DGGGPS
   Geranylgeranyl diphosphate + (S)-3-O-geranylgeranylglyceryl phosphate => Diphosphate + Digeranylgeranylglyceryl phosphate  (cytosol)

21. CDGGGS
   CTP + H+ + Digeranylgeranylglyceryl phosphate => Diphosphate + CDP-2,3-digeranylgeranyl-sn-glycerol  (cytosol)

22. CDGGGSAT
   L-Serine + CDP-2,3-digeranylgeranyl-sn-glycerol => CMP + H+ + 2,3-di-O-geranylgeranyl-sn-glyceroserine  (cytosol)

23. ATSH
   8 H+ + 8 NADPH + 2,3-di-O-geranylgeranyl-sn-glyceroserine => 8 NADP+ + 2,3-O-phytanyl-sn-glycero-1-phosphoserine  (cytosol)
   Genes: bin_26_operams__2_58

24. ASD
   H+ + 2,3-O-phytanyl-sn-glycero-1-phosphoserine => CO2 + 2,3-O-phytanyl-sn-glycero-1-phosphoethanolamine  (cytosol)
   Genes: bin_26_operams__3_143

25. CDGGIPT
   Myo-Inositol + CDP-2,3-digeranylgeranyl-sn-glycerol => CMP + H+ + 2,3-di-O-geranyl-sn-glycero-1-phospho-myo-inositol  (cytosol)
   Genes: bin_26_operams__6_146

26. ATIH
   8 H+ + 8 NADPH + 2,3-di-O-geranyl-sn-glycero-1-phospho-myo-inositol => 8 NADP+ + 2,3-O-phytanyl-sn-glycero-1-phospho-myo-inositol  (cytosol)
   Genes: bin_26_operams__2_58

27. AGAIAGT
   UDP-N-acetyl-D-glucosamine + 2,3-O-phytanyl-sn-glycero-1-phospho-myo-inositol => H+ + UDP + N-Acetyl-D-glucosaminyl archaetidylinositol  (cytosol)
   Genes: bin_26_operams__5_53

28. AGAID
   H2O + N-Acetyl-D-glucosaminyl archaetidylinositol => Acetate + Glucosaminyl archaetidyl-myo-inositol  (cytosol)

Genes: bin_26_operams__5_53, bin_26_operams__3_143, bin_26_operams__2_58, bin_26_operams__6_146, bin_26_operams__1_223, bin_26_operams__1_27, bin_26_operams__1_302, bin_26_operams__8_33